BiGGr 562_54032: Alternate Carbon Metabolism (part 2 of 2)
Organism: Escherichia coli (genome 562.54032)
233 reactions and 223 genes.

reaction | equation | compartment | EC | gene rule | PMID
HOPNTAL: 4-hydroxy-2-oxopentanoate aldolase | (S)-4-hydroxy-2-oxopentanoate => acetaldehyde + pyruvate | cytosol | 4.1.2, 4.1.2.n4, 4.1.3.39 | HKJMPFOO_00242 | -
HKNTDH_1: 2-hydroxy-6-ketononotrienedioate hydrolase | H2O + 2-hydroxy-6-oxonona-2,4,7-trienedioate => fumarate(2-) + hydron + 2-oxopent-4-enoate | cytosol | 3.7.1.14 | HKJMPFOO_00239 | -
HEX4: hexokinase (D-mannose:ATP) | ATP(4-) + D-mannopyranose => ADP(3-) + hydron + alpha-D-mannose 6-phosphate(2-) | cytosol | 2.7.1.1, 2.7.1.7 | - | -
MN6PP: mannose 6-phosphate phosphatase | H2O + alpha-D-mannose 6-phosphate(2-) => D-mannopyranose + phosphate | cytosol | - | HKJMPFOO_00705 or HKJMPFOO_01606 or HKJMPFOO_03630 or HKJMPFOO_03760 | -
PMANM: phosphomannomutase | alpha-D-mannose 1-phosphate(2-) <=> alpha-D-mannose 6-phosphate(2-) | cytosol | 5.4.2.8 | GAP | -
RBK_L1: L-ribulokinase (L-ribulose) | ATP(4-) + L-ribulose => ADP(3-) + hydron + L-ribulose 5-phosphate(2-) | cytosol | 2.7.1.16 | HKJMPFOO_04388 | -
DDGLK: 2-dehydro-3-deoxygluconokinase | 2-dehydro-3-deoxy-D-gluconate + ATP(4-) => 2-dehydro-3-deoxy-6-phosphonato-D-gluconate(3-) + ADP(3-) + hydron | cytosol | 2.7.1.178, 2.7.1.45 | HKJMPFOO_03440 | -
T6PK: Phosphofructokinase | ATP(4-) + D-tagatopyranose 1-phosphate(2-) => ADP(3-) + hydron + D-tagatofuranose 1,6-bisphosphate(4-) | cytosol | - | HKJMPFOO_03851 | -
FRUK: fructose-1-phosphate kinase | ATP(4-) + beta-D-fructofuranose 1-phosphate(2-) => ADP(3-) + beta-D-fructofuranose 1,6-bisphosphate(4-) + hydron | cytosol | 2.7.1.56 | HKJMPFOO_02071 | -
FCLK: L-fuculokinase | ATP(4-) + L-fuculose => ADP(3-) + L-fuculose 1-phosphate(2-) + hydron | cytosol | 2.7.1.51 | HKJMPFOO_02664 | -
AMANK: N-acetyl-D-mannosamine kinase | N-acetyl-D-mannosamine + ATP(4-) => N-acetyl-D-mannopyranosamine 6-phosphate(2-) + ADP(3-) + hydron | cytosol | 2.7.1.60 | HKJMPFOO_03136 | -
AMANAPEr: N-acetylmannosamine 6-phosphate epimerase | N-acetyl-D-mannopyranosamine 6-phosphate(2-) <=> N-acetyl-D-glucosamine 6-phosphate(2-) | cytosol | 5.1.3.9 | HKJMPFOO_03137 | -
AGDC: N-acetylglucosamine-6-phosphate deacetylase | N-acetyl-D-glucosamine 6-phosphate(2-) + H2O => acetate + alpha-D-glucosamine 6-phosphate(1-) | cytosol | 3.5.1.25 | HKJMPFOO_00553 | -
G6PDA: glucosamine-6-phosphate deaminase | alpha-D-glucosamine 6-phosphate(1-) + H2O => beta-D-fructofuranose 6-phosphate(2-) + ammonium | cytosol | 3.5.99.6 | HKJMPFOO_00554 | -
DDGALK: 2-dehydro-3-deoxygalactonokinase | 2-dehydro-3-deoxy-D-galactonate + ATP(4-) => 6-phosphonato-2-dehydro-3-deoxy-D-galactate(3-) + ADP(3-) + hydron | cytosol | 2.7.1.178, 2.7.1.58 | HKJMPFOO_03627 | -
FRULYSK: Fructoselysine Kinase | ATP(4-) + fructosyllysine(1+) => ADP(3-) + fructoselysine 6-phosphate(1-) + hydron | cytosol | - | HKJMPFOO_03289 | -
FRULYSDG: Fructoselysine phosphate deglycase | fructoselysine 6-phosphate(1-) + H2O <=> D-glucopyranose 6-phosphate(2-) + L-lysinium(1+) | cytosol | - | HKJMPFOO_03287 | -
PGMT: phosphoglucomutase | D-glucopyranose 1-phosphate(2-) <=> D-glucopyranose 6-phosphate(2-) | cytosol | 5.4.2.2, 5.4.2.5, 5.4.2.8 | HKJMPFOO_02548 or HKJMPFOO_00565 or HKJMPFOO_01245 | -
TRE6PS: alpha,alpha-trehalose-phosphate synthase (UDP-forming) | D-glucopyranose 6-phosphate(2-) + UDP-alpha-D-glucose(2-) => hydron + alpha,alpha-trehalose 6-phosphate(2-) + UDP(3-) | cytosol | 2.4.1.15 | HKJMPFOO_01785 | -
TRE6PH: trehalose-6-phosphate hydrolase | H2O + alpha,alpha-trehalose 6-phosphate(2-) => D-glucopyranose 6-phosphate(2-) + D-glucopyranose | cytosol | 3.2.1.122, 3.2.1.93 | HKJMPFOO_04194 | -
TRE6PP: trehalose-phosphatase | H2O + alpha,alpha-trehalose 6-phosphate(2-) => phosphate + alpha,alpha-trehalose | cytosol | 3.1.3.12 | HKJMPFOO_01786 | -
TREH: alpha,alpha-trehalase | H2O + alpha,alpha-trehalose => 2 D-glucopyranose | cytosol | 3.2.1.28 | HKJMPFOO_03433 | -
R1PK: ribose 1-phosphokinase | ATP(4-) + alpha-D-ribose 1-phosphate(2-) => ADP(3-) + hydron + alpha-D-ribose 1,5-bisphosphate(4-) | cytosol | - | - | -
R15BPK: ribose-1,5-bisphosphokinase | ATP(4-) + alpha-D-ribose 1,5-bisphosphate(4-) => ADP(3-) + 5-O-phosphonato-alpha-D-ribofuranosyl diphosphate(5-) | cytosol | 2.7.4.23 | HKJMPFOO_04048 | -
ALLK: Allose kinase | aldehydo-D-allose + ATP(4-) => ADP(3-) + D-allose 6-phosphate(2-) + hydron | cytosol | 2.7.1.55 | HKJMPFOO_04037 | -
ALLPI: Allose 6-phosphate isomerase | D-allose 6-phosphate(2-) <=> D-psicose 6-phosphate(2-) | cytosol | 5.3.1.6 | HKJMPFOO_04044 | -
RMK: rhamnulokinase | ATP(4-) + L-rhamnulose => ADP(3-) + hydron + L-rhamnulose 1-phosphate(2-) | cytosol | 2.7.1.5 | HKJMPFOO_03839 | -
XYLK2: L-xylulokinase | ATP(4-) + L-xylulose => ADP(3-) + hydron + L-xylulose 5-phosphate(2-) | cytosol | 2.7.1.53 | HKJMPFOO_04388 or HKJMPFOO_03500 | -
6D6SFK: 6-deoxy-6-sulfofructose kinase | ATP(4-) + 6-deoxy-6-sulfo-D-fructofuranose(1-) => ADP(3-) + hydron + 6-deoxy-6-sulfo-D-fructofuranose 1-phosphate(3-) | cytosol | - | HKJMPFOO_03816 | -
6D6SPA: 6-deoxy-6-sulfofructose-1-phosphate aldolase | 6-deoxy-6-sulfo-D-fructofuranose 1-phosphate(3-) => glycerone phosphate(2-) + 3-sulfolactaldehyde(1-) | cytosol | - | HKJMPFOO_03814 | -
ARMEPNS: ?-D-ribose 1-methylphosphonate 5-triphosphate synthase | ATP(4-) + methylphosphonate(1-) => adenine + alpha-D-ribose 1-methylphosphonate 5-triphosphate(5-) | cytosol | - | HKJMPFOO_04050 and HKJMPFOO_04054 and HKJMPFOO_04053 and HKJMPFOO_04055 | -
RPNTPH: RPnTP hydrolase | H2O + alpha-D-ribose 1-methylphosphonate 5-triphosphate(5-) => hydron + diphosphate(3-) + alpha-D-ribose 1-methylphosphonate 5-phosphate(3-) | cytosol | - | HKJMPFOO_04049 | -
CPL: carbon-phosphorous lyase | alpha-D-ribose 1-methylphosphonate 5-phosphate(3-) => methane + 5-phosphonato-alpha-D-ribose cyclic-1,2-phosphate(3-) | cytosol | - | HKJMPFOO_04052 | -
PRCPD: 5-phospho-?-D-ribosyl 1,2-cyclic phosphate phosphodiesterase | H2O + 5-phosphonato-alpha-D-ribose cyclic-1,2-phosphate(3-) => hydron + alpha-D-ribose 1,5-bisphosphate(4-) | cytosol | - | HKJMPFOO_04046 | -
UGLT: UDPglucose--hexose-1-phosphate uridylyltransferase | alpha-D-galactose 1-phosphate(2-) + UDP-alpha-D-glucose(2-) <=> D-glucopyranose 1-phosphate(2-) + UDP-alpha-D-galactose(2-) | cytosol | 2.7.7.12 | HKJMPFOO_00639 | -
__Ecoli_panGEMs__MLTP3: Maltodextrin phosphorylase (maltoheptaose) | Maltoheptaose + phosphate <=> Maltohexaose + D-glucopyranose 1-phosphate(2-) | cytosol | - | HKJMPFOO_03335 | -
__Ecoli_panGEMs__MLTP2: Maltodextrin phosphorylase (maltohexaose) | Maltohexaose + phosphate <=> Maltopentaose + D-glucopyranose 1-phosphate(2-) | cytosol | - | HKJMPFOO_03335 | -
__Ecoli_panGEMs__MLTG3: Maltodextrin glucosidase (maltopentaose) | Maltopentaose + H2O => Maltotetraose + D-glucopyranose | cytosol | - | HKJMPFOO_00287 | -
__Ecoli_panGEMs__MLTG2: Maltodextrin glucosidase (maltotetraose) | Maltotetraose + H2O => Maltotriose + D-glucopyranose | cytosol | - | HKJMPFOO_00287 | -
__Ecoli_panGEMs__MLTG1: Maltodextrin glucosidase (maltotriose) | Maltotriose + H2O => D-glucopyranose + maltose | cytosol | - | HKJMPFOO_00287 | -
__Ecoli_panGEMs__AMALT3: Amylomaltase (maltopentaose) | Maltopentaose + maltose => Maltohexaose + D-glucopyranose | cytosol | - | HKJMPFOO_03334 | -
__Ecoli_panGEMs__MLTG4: Maltodextrin glucosidase (maltohexaose) | Maltohexaose + H2O => Maltopentaose + D-glucopyranose | cytosol | - | HKJMPFOO_00287 | -
__Ecoli_panGEMs__MLTP1: Maltodextrin phosphorylase (maltopentaose) | Maltopentaose + phosphate <=> Maltotetraose + D-glucopyranose 1-phosphate(2-) | cytosol | - | HKJMPFOO_03335 | -
__Ecoli_panGEMs__AMALT2: Amylomaltase (maltotetraose) | Maltotetraose + maltose => Maltopentaose + D-glucopyranose | cytosol | - | HKJMPFOO_03334 | -
__Ecoli_panGEMs__AMALT4: Amylomaltase (maltohexaose) | Maltohexaose + maltose => Maltoheptaose + D-glucopyranose | cytosol | - | HKJMPFOO_03334 | -
__Ecoli_panGEMs__MLTG5: Maltodextrin glucosidase (maltoheptaose) | Maltoheptaose + H2O => Maltohexaose + D-glucopyranose | cytosol | - | HKJMPFOO_00287 | -
__Ecoli_panGEMs__AMALT1: Amylomaltase (maltotriose) | Maltotriose + maltose => Maltotetraose + D-glucopyranose | cytosol | - | HKJMPFOO_03334 | -
UDPG4E: UDPglucose 4-epimerase | UDP-alpha-D-glucose(2-) <=> UDP-alpha-D-galactose(2-) | cytosol | 5.1.3.2 | HKJMPFOO_00640 | -
A5PISO: arabinose-5-phosphate isomerase | D-ribulose 5-phosphate(2-) <=> aldehydo-D-arabinose 5-phosphate(2-) | cytosol | 5.3.1.13 | HKJMPFOO_03110 or HKJMPFOO_02567 | -
RMI: L-rhamnose isomerase | L-rhamnopyranose <=> L-rhamnulose | cytosol | 5.3.1.14 | HKJMPFOO_03838 | -
TARTD: L(+)-tartrate dehydratase | L-tartrate(2-) => H2O + oxaloacetate(2-) | cytosol | 4.2.1.32 | HKJMPFOO_02935 and HKJMPFOO_02934 | -
MNNH: D-mannonate hydrolyase | D-mannonate => 2-dehydro-3-deoxy-D-gluconate + H2O | cytosol | 4.2.1.8 | HKJMPFOO_04254 | -
ALTRH: altronate hydrolase | D-altronate => 2-dehydro-3-deoxy-D-gluconate + H2O | cytosol | 4.2.1.7 | HKJMPFOO_03009 | -
LACZ: b-galactosidase | H2O + lactose => alpha-D-galactose + D-glucopyranose | cytosol | 3.2.1.108, 3.2.1.23 | HKJMPFOO_00234 | -
XYLI1: xylose isomerase | D-xylopyranose <=> D-xylulose | cytosol | 5.3.1.5 | HKJMPFOO_03484 | -
PGLYCP: Phosphoglycolate phosphatase | 2-phosphonatoglycolate(3-) + H2O => glycolate + phosphate | cytosol | 3.1.3.18 | HKJMPFOO_03300 | -
GLYCTO2: Glycolate oxidase | glycolate + ubiquinone-8 => glyoxylate + ubiquinol-8 | cytosol | - | HKJMPFOO_02846 and HKJMPFOO_02845 and HKJMPFOO_02844 | -
GLYCTO3: Glycolate oxidase | glycolate + menaquinone-8 => glyoxylate + menaquinol-8 | cytosol | - | HKJMPFOO_02846 and HKJMPFOO_02845 and HKJMPFOO_02844 | -
GLYCTO4: Glycolate oxidase | 2-demethylmenaquinone-8 + glycolate => 2-demethylmenaquinol-8 + glyoxylate | cytosol | - | HKJMPFOO_02846 and HKJMPFOO_02845 and HKJMPFOO_02844 | -
ADNUC: adenosine hydrolase | adenosine + H2O => adenine + D-ribofuranose | cytosol | 3.2.2.1, 3.2.2.7, 3.2.2.8 | HKJMPFOO_04355 | -
ARAI: L-arabinose isomerase | aldehydo-L-arabinose <=> L-ribulose | cytosol | 5.3.1.4, 5.3.1.5 | HKJMPFOO_04387 | -
DGGH: a-galactosidase (melibiose) | H2O + melibiose => alpha-D-galactose + D-glucopyranose | cytosol | 3.2.1.20, 3.2.1.22 | HKJMPFOO_04073 | -
FCI: L-fucose isomerase | alpha-L-fucose <=> L-fuculose | cytosol | 5.3.1.3 | HKJMPFOO_02662 | -
__Ecoli_panGEMs__ASCBPL: L-ascorbate 6-phosphate lactonase | L-ascorbate-6-phosphate + H2O => 3-dehydro-L-gulonate 6-phosphate + hydron | cytosol | - | HKJMPFOO_04144 | -
MANPGH: 2-O-alpha-mannosyl-6-phosphate-D-glycerate hydrolase | H2O + 2-O-(6-phospho-alpha-D-mannosyl)-D-glycerate => D-glycerate + alpha-D-mannose 6-phosphate(2-) | cytosol | 3.2.1.170 | HKJMPFOO_00612 | -
ACM6PH: N-acetylmuramate 6-phosphate hydrolase | N-acetyl-beta-muramate 6-phosphate + H2O => N-acetyl-D-glucosamine 6-phosphate(2-) + (R)-lactate | cytosol | 4.2.1.126 | HKJMPFOO_02327 | -
CYTDH: Cytidine hydrolase | cytidine + H2O => cytosine + D-ribofuranose | cytosol | 3.2.2.3, 3.2.2.8 | HKJMPFOO_02065 or HKJMPFOO_00533 or HKJMPFOO_04355 | -
TAUDO: Taurine dioxygenase | 2-oxoglutarate(2-) + dioxygen + taurine => ammonioacetaldehyde + CO2 + hydron + sulfite + succinate(2-) | cytosol | 1.14.11.17 | HKJMPFOO_00254 | -
PPM2: phosphopentomutase 2 (deoxyribose) | 2-deoxy-alpha-D-ribose 1-phosphate(2-) <=> 2-deoxy-D-ribofuranose 5-phosphate(2-) | cytosol | 5.4.2.7 | HKJMPFOO_04307 | -
DRPA: deoxyribose-phosphate aldolase | 2-deoxy-D-ribofuranose 5-phosphate(2-) => acetaldehyde + glyceraldehyde 3-phosphate(2-) | cytosol | 4.1.2.4 | HKJMPFOO_04305 | -
ACNML: N-Acetylneuraminate lyase | N-acetyl-beta-neuraminate => N-acetyl-D-mannosamine + pyruvate | cytosol | 4.1.3.3 | HKJMPFOO_03139 | -
GLCRD: glucarate dehydratase | D-glucarate(2-) => 5-dehydro-4-deoxy-D-glucarate(2-) + H2O | cytosol | 4.2.1.40 | HKJMPFOO_02648 or HKJMPFOO_02647 | -
GLCRAL: 5-dehydro-4-deoxyglucarate aldolase | 5-dehydro-4-deoxy-D-glucarate(2-) => 2-hydroxy-3-oxopropanoate + pyruvate | cytosol | 4.1.2.20 | HKJMPFOO_03035 | -
HPYRI: hydroxypyruvate isomerase | 3-hydroxypyruvate <=> 2-hydroxy-3-oxopropanoate | cytosol | 5.3.1.22 | HKJMPFOO_00392 | -
AB6PGH: Arbutin 6-phosphate glucohydrolase | arbutin 6-phosphate(2-) + H2O => D-glucopyranose 6-phosphate(2-) + hydroquinone | cytosol | 3.2.1.86 | HKJMPFOO_02762 or HKJMPFOO_03657 or HKJMPFOO_02575 | -
PHYTSpp: Phytase (periplasm) | 6 H2O + myo-inositol hexakisphosphate(12-) => myo-inositol + 6 phosphate | periplasm | - | HKJMPFOO_00909 | -
TREHpp: alpha,alpha-trehalase (periplasm) | H2O + alpha,alpha-trehalose => 2 D-glucopyranose | periplasm | 3.2.1.28 | HKJMPFOO_01103 | -
LYXI: Lyxose isomerase | L-lyxopyranose => L-xylulose | cytosol | 5.3.1.- | HKJMPFOO_03838 | -
GALM2pp: aldose-1-epimerase | beta-D-galactose => alpha-D-galactose | periplasm | 5.1.3.3 | HKJMPFOO_00637 | -
UDPGALPpp: UDPgalactose pyrophosphohydrolase | H2O + UDP-alpha-D-galactose(2-) => alpha-D-galactose 1-phosphate(2-) + 2 hydron + uridine 5'-monophosphate(2-) | periplasm | 3.6.1.45 | HKJMPFOO_00363 | -
GAL1PPpp: D-galactose 1-phosphatase | alpha-D-galactose 1-phosphate(2-) + H2O => alpha-D-galactose + phosphate | periplasm | 3.1.3.94 | HKJMPFOO_00930 | -
UACGAMPpp: UDP-N-acetyl-D-glucosamine pyrophosphohydrolase (periplasm) | H2O + UDP-N-acetyl-alpha-D-glucosamine(2-) => N-acetyl-alpha-D-glucosamine 1-phosphate(2-) + 2 hydron + uridine 5'-monophosphate(2-) | periplasm | 3.6.1.45 | HKJMPFOO_00363 | -
ACGAM1PPpp: N-acetyl-D-glucosamine 1-phosphatase (periplasm) | N-acetyl-alpha-D-glucosamine 1-phosphate(2-) + H2O => N-acetyl-D-glucosamine + phosphate | periplasm | 3.1.3.10 | - | -
UACGALPpp: UDP-N-acetyl-D-galactosamine pyrophosphohydrolase (periplasm) | H2O + UDP-N-acetyl-alpha-D-galactosamine(2-) => N-acetyl-alpha-D-galactosamine 1-phosphate(2-) + 2 hydron + uridine 5'-monophosphate(2-) | periplasm | 3.6.1.45 | HKJMPFOO_00363 | -
ACGAL1PPpp: N-acetyl-D-galactosamine 1-phosphatase (periplasm) | N-acetyl-alpha-D-galactosamine 1-phosphate(2-) + H2O => N-acetyl-alpha-D-galactosamine + phosphate | periplasm | 3.1.3.10 | - | -
UGLCURPpp: UDP-D-glucuronate pyrophosphohydrolase (periplasm) | H2O + UDP-alpha-D-glucuronate(3-) => 1-phosphonato-alpha-D-glucuronate(3-) + 2 hydron + uridine 5'-monophosphate(2-) | periplasm | - | HKJMPFOO_00363 | -
GUR1PPpp: Glucuronate 1-phosphate phosphatase (periplasm) | 1-phosphonato-alpha-D-glucuronate(3-) + H2O => D-glucopyranuronate + phosphate | periplasm | - | - | -
__Ecoli_panGEMs__DAPAL: 2,3-diaminopropionate amonnia lyase | 2,3-diaminopropionate + H2O => 2 ammonium + pyruvate | cytosol | - | HKJMPFOO_02732 | -
LACZpp: b-galactosidase | H2O + lactose => alpha-D-galactose + D-glucopyranose | periplasm | 3.2.1.108, 3.2.1.23 | HKJMPFOO_02036 | -
ARABDI: L-fucose isomerase | D-arabinopyranose <=> D-ribulose | cytosol | 5.3.1.3 | HKJMPFOO_02662 | -
R5PPpp: ribose 5-phosphate phosphatase | H2O + D-ribofuranose 5-phosphate(2-) => phosphate + D-ribofuranose | periplasm | - | HKJMPFOO_03993 or HKJMPFOO_00268 | -
__Ecoli_panGEMs__AAMYL: Alpha-amylase | 1,4-alpha-D-glucan => Maltohexaose | cytosol | - | HKJMPFOO_01833 | -
__Ecoli_panGEMs__AAMYLpp: Alpha-amylase (periplasm) | 1,4-alpha-D-glucan => Maltohexaose | periplasm | - | HKJMPFOO_03490 | -
URIH: Uridine hydrolase | H2O + uridine => D-ribofuranose + uracil | cytosol | 3.2.2.3 | HKJMPFOO_02065 or HKJMPFOO_00533 or HKJMPFOO_04355 | -
GALCTD: galactarate dehydratase | galactarate(2-) => 5-dehydro-4-deoxy-D-glucarate(2-) + H2O | cytosol | 4.2.1.42 | HKJMPFOO_03037 | -
G2PPpp: glycerol 2-phosphate phosphatase (periplasmic) | glycerol 2-phosphate(2-) + H2O => glycerol + phosphate | periplasm | 3.1.3.19 | HKJMPFOO_03993 or HKJMPFOO_00268 | -
UDPGPpp: UDPglucose pyrophosphohydrolase | H2O + UDP-alpha-D-glucose(2-) => D-glucopyranose 1-phosphate(2-) + 2 hydron + uridine 5'-monophosphate(2-) | periplasm | 3.6.1.45, 3.6.1.8, 3.6.1.9 | HKJMPFOO_00363 | -
GALCTND: galactonate dehydratase | D-galactonate => 2-dehydro-3-deoxy-D-galactonate + H2O | cytosol | 4.2.1.140, 4.2.1.6 | HKJMPFOO_03625 | -
2DOXG6PP: 2-deoxyglucose-6-phosphatase | 2-deoxy-D-glucopyranose 6-phosphate(2-) + H2O => 2-deoxy-D-glucopyranose + phosphate | cytosol | 3.1.3.68 | HKJMPFOO_03760 or HKJMPFOO_01606 or HKJMPFOO_02202 or HKJMPFOO_00330 | -
BGLA1: 6-phospho-beta-glucosidase | 6-phosphonato-beta-D-glucosyl-(1->4)-D-glucose(2-) + H2O => D-glucopyranose 6-phosphate(2-) + D-glucopyranose | cytosol | - | HKJMPFOO_01614 or HKJMPFOO_02575 or HKJMPFOO_03657 | -
DTARTD: D(-)-tartrate dehydratase | D-tartrate(2-) => H2O + oxaloacetate(2-) | cytosol | 4.2.1.81 | HKJMPFOO_04076 | -
FRULYSE: fructoselysine 3-epimerase | psicosyllysine(1+) <=> fructosyllysine(1+) | cytosol | - | HKJMPFOO_03288 | -
CDGUNPD: cyclic bis(3->5')diguanylate phosphodiesterase | c-di-GMP(2-) + H2O => pGpG(3-) + hydron | cytosol | - | HKJMPFOO_02395 or HKJMPFOO_01392 or HKJMPFOO_03439 or HKJMPFOO_01213 or HKJMPFOO_00202 | -
__Ecoli_panGEMs__METGLCUR: 1-O-Methyl-Beta-D-glucuronidase | 1-O-methyl-Beta-D-glucuronate + H2O => D-glucopyranuronate + methanol | cytosol | - | HKJMPFOO_01493 | -
G2PP: glycerol-2-phosphate phosphatase | glycerol 2-phosphate(2-) + H2O => glycerol + phosphate | cytosol | 3.1.3.19 | HKJMPFOO_02426 | -
2HESR: 2-hydroxyethyldisulfide reductase | 2,2'-dithiodiethanol + 2 glutathionate(1-) => glutathione disulfide(2-) + 2 mercaptoethanol | cytosol | - | HKJMPFOO_02863 or HKJMPFOO_02211 | -
PHDA: phenylhydantoinase | D-5-phenylhydantoin + H2O => N-carbamoyl-D-phenylglycine | cytosol | - | HKJMPFOO_02734 | -
HPACOAT: hydroxyphenylacetyl-CoA thioesterase | 3,4-dihydroxyphenylacetyl-CoA(4-) + H2O => (3,4-dihydroxyphenyl)acetate + coenzyme A(4-) + hydron | cytosol | - | HKJMPFOO_01298 | -
DC6PDA: chito-oligosaccharide mono-deacetylase | diacetylchitobiose-6'-phosphate(2-) + H2O => acetate + N'-monoacetylchitobiose-6'-phosphate(1-) | cytosol | - | HKJMPFOO_01613 | -
MC6PH: monoacetylchitobiose-6-phosphate hydrolase | H2O + N'-monoacetylchitobiose-6'-phosphate(1-) => N-acetyl-D-glucosamine 6-phosphate(2-) + 2-ammonio-2-deoxy-D-glucopyranose | cytosol | - | HKJMPFOO_01614 | -
E4PP: erythrose-4-phosphate phosphatase | D-erythrose 4-phosphate(2-) + H2O => D-erythrose + phosphate | cytosol | - | HKJMPFOO_00705 or HKJMPFOO_02202 or HKJMPFOO_02548 or HKJMPFOO_03760 or HKJMPFOO_01606 | -
RU5PP: Ribulose-5-Phosphate Phosphatase | H2O + D-ribulose 5-phosphate(2-) => phosphate + D-ribulose | cytosol | - | HKJMPFOO_02202 | -
HPYRP: 3-phosphohydroxypyruvate phosphatase | 3-phosphonatooxypyruvate(3-) + H2O => 3-hydroxypyruvate + phosphate | cytosol | - | HKJMPFOO_01698 | -
RHMND: L-rhamnonate dehydratase | L-rhamnonate <=> H2O + 2-dehydro-3-deoxy-L-rhamnonate | cytosol | - | HKJMPFOO_02158 | -
SQGH: sulfoquinovosidase | H2O + 3-(alpha-D-6-sulfoquinovosyl)-sn-glycerol(1-) => glycerol + 6-sulfo-alpha-D-quinovose(1-) | cytosol | - | HKJMPFOO_03811 | -
SQVOSI: sulfoquinovose isomerase | 6-sulfo-alpha-D-quinovose(1-) => 6-deoxy-6-sulfo-D-fructofuranose(1-) | cytosol | - | HKJMPFOO_03813 | -
F1PP: D-fructose 1-phosphate phosphatase | beta-D-fructofuranose 1-phosphate(2-) + H2O => beta-D-fructofuranose + phosphate | cytosol | - | HKJMPFOO_02548 or HKJMPFOO_02202 or HKJMPFOO_00705 or HKJMPFOO_03630 | -
__Ecoli_panGEMs__2HPTCOAT: 2-hydroxycyclohepta-1,4,6-triene-1-carboxyl-CoA thioesterase | 2-hydroxycyclohepta-1,4,6-triene-1-carboxyl-CoA + H2O => 2-hydroxycyclohepta-1,4,6-triene-1-carboxylate + coenzyme A(4-) | cytosol | - | HKJMPFOO_01302 | -
DXYLTD: D-xylonate dehydratase | D-xylonate <=> 2-dehydro-3-deoxy-D-arabinonate + H2O | cytosol | - | GAP | -